One subsystem of AGORA2 Escherichia coli KTE121, a genome-scale metabolic model of Escherichia coli KTE121, version 2.01: 4 reactions and 3 genes.

1. Dimethylallyltranstransferase, EC 2.5.1.1
   Dimethylallyl diphosphate + Isopentenyl diphosphate => Geranyl diphosphate + Diphosphate  (cytosol)
   Genes: unknown genes and A1Y9_RS10430 and A1Y9_RS01655
   Rhea 22411; KEGG R01658; MetaNetX MNXR97512

2. Geranyltranstransferase, EC 2.5.1.10
   Geranyl diphosphate + Isopentenyl diphosphate => Farnesyl diphosphate + Diphosphate  (cytosol)
   Genes: unknown genes and A1Y9_RS10430 and A1Y9_RS01655) or A1Y9_RS01655
   Rhea 19364; KEGG R02003; MetaNetX MNXR99634

3. Farnesyltranstransferase, EC 2.5.1.29
   Farnesyl diphosphate + Isopentenyl diphosphate => 2-trans,6-trans,10-trans-geranylgeranyl diphosphate(3-) + Diphosphate  (cytosol)
   Genes: A1Y9_RS10430
   MetaNetX MNXR55435

4. Farnesyltranstransferase (Trans, Trans, Cis-Geranylgeranyl Diphosphate-Generating), EC 2.5.1.-
   Farnesyl diphosphate + Isopentenyl diphosphate => Diphosphate + trans,trans,cis-Geranylgeranyl diphosphate  (cytosol)
   Genes: A1Y9_RS02840
   MetaNetX MNXR99666

Subsystem: Cholesterol metabolism